# Aminoacyl-tRNA biosynthesis - Shewanella sp. MR-7
KEGG pathway shm00970
Organism: Shewanella sp. MR-7 (Prokaryotes > Bacteria > other Gammaproteobacteria > Shewanella)
The steps and any description are KEGG's general ones. This genome's genes are matched to them by orthology.
Only part of this genome's gene assignments is listed here.
Class: Genetic Information Processing > Translation

Reactions
  L-Tyrosine => L-Tyrosyl-tRNA(Tyr). ATP + L-Tyrosine + tRNA(Tyr) <=> AMP + Diphosphate + L-Tyrosyl-tRNA(Tyr) (R02918, EC 6.1.1.1). Catalysed by tyrosyl-tRNA synthetase: Shewmr7_2962.
  L-Alanine => L-Alanyl-tRNA. ATP + L-Alanine + tRNA(Ala) <=> AMP + Diphosphate + L-Alanyl-tRNA (R03038, EC 6.1.1.7). Catalysed by alanyl-tRNA synthetase: Shewmr7_1198.
  L-Arginine => L-Arginyl-tRNA(Arg). ATP + L-Arginine + tRNA(Arg) <=> AMP + Diphosphate + L-Arginyl-tRNA(Arg) (R03646, EC 6.1.1.19). Catalysed by arginyl-tRNA synthetase: Shewmr7_0456.
  L-Asparagine => L-Asparaginyl-tRNA(Asn). ATP + L-Asparagine + tRNA(Asn) <=> AMP + Diphosphate + L-Asparaginyl-tRNA(Asn) (R03648, EC 6.1.1.22). Catalysed by asparaginyl-tRNA synthetase: Shewmr7_2204.
  L-Cysteine => L-Cysteinyl-tRNA(Cys). ATP + L-Cysteine + tRNA(Cys) <=> AMP + Diphosphate + L-Cysteinyl-tRNA(Cys) (R03650, EC 6.1.1.16). Catalysed by cysteinyl-tRNA synthetase: Shewmr7_2566.
  L-Glutamine => Glutaminyl-tRNA. ATP + L-Glutamine + tRNA(Gln) <=> AMP + Diphosphate + Glutaminyl-tRNA (R03652, EC 6.1.1.18). Catalysed by glutaminyl-tRNA synthetase: Shewmr7_2571.
  Glycine => Glycyl-tRNA(Gly). ATP + Glycine + tRNA(Gly) <=> AMP + Diphosphate + Glycyl-tRNA(Gly) (R03654, EC 6.1.1.14). Catalysed by glycyl-tRNA synthetase alpha chain: Shewmr7_0009; glycyl-tRNA synthetase beta chain: Shewmr7_0008.
  L-Histidine => L-Histidyl-tRNA(His). ATP + L-Histidine + tRNA(His) <=> AMP + Diphosphate + L-Histidyl-tRNA(His) (R03655, EC 6.1.1.21). Catalysed by histidyl-tRNA synthetase: Shewmr7_1300.
  L-Isoleucine => L-Isoleucyl-tRNA(Ile). ATP + L-Isoleucine + tRNA(Ile) <=> AMP + Diphosphate + L-Isoleucyl-tRNA(Ile) (R03656, EC 6.1.1.5). Catalysed by isoleucyl-tRNA synthetase: Shewmr7_3039.
  L-Leucine => L-Leucyl-tRNA. ATP + L-Leucine + tRNA(Leu) <=> AMP + Diphosphate + L-Leucyl-tRNA (R03657, EC 6.1.1.4). Catalysed by leucyl-tRNA synthetase: Shewmr7_1062.
  L-Lysine => L-Lysyl-tRNA. ATP + L-Lysine + tRNA(Lys) <=> AMP + Diphosphate + L-Lysyl-tRNA (R03658, EC 6.1.1.6). Catalysed by lysyl-tRNA synthetase, class II: Shewmr7_3196.
  L-Methionine => L-Methionyl-tRNA. ATP + L-Methionine + tRNA(Met) <=> AMP + Diphosphate + L-Methionyl-tRNA (R03659, EC 6.1.1.10). Catalysed by methionyl-tRNA synthetase: Shewmr7_1730.
  L-Methionyl-tRNA + 10-Formyltetrahydrofolate <=> Tetrahydrofolate + N-Formylmethionyl-tRNA (R03940, EC 2.1.2.9). Catalysed by methionyl-tRNA formyltransferase: Shewmr7_0026.
  L-Phenylalanine => L-Phenylalanyl-tRNA(Phe). ATP + L-Phenylalanine + tRNA(Phe) <=> AMP + Diphosphate + L-Phenylalanyl-tRNA(Phe) (R03660, EC 6.1.1.20). Catalysed by phenylalanyl-tRNA synthetase alpha chain: Shewmr7_2169; phenylalanyl-tRNA synthetase beta chain: Shewmr7_2168.
  L-Proline => L-Prolyl-tRNA(Pro). ATP + L-Proline + tRNA(Pro) <=> AMP + Diphosphate + L-Prolyl-tRNA(Pro) (R03661, EC 6.1.1.15). Catalysed by prolyl-tRNA synthetase: Shewmr7_1410.
  L-Serine => L-Seryl-tRNA(Ser). ATP + L-Serine + tRNA(Ser) <=> AMP + Diphosphate + L-Seryl-tRNA(Ser) (R03662, EC 6.1.1.11). Catalysed by seryl-tRNA synthetase: Shewmr7_2009.
  L-Threonine => L-Threonyl-tRNA(Thr). ATP + L-Threonine + tRNA(Thr) <=> AMP + Diphosphate + L-Threonyl-tRNA(Thr) (R03663, EC 6.1.1.3). Catalysed by threonyl-tRNA synthetase: Shewmr7_2021.
  L-Tryptophan => L-Tryptophanyl-tRNA(Trp). ATP + L-Tryptophan + tRNA(Trp) <=> AMP + Diphosphate + L-Tryptophanyl-tRNA(Trp) (R03664, EC 6.1.1.2). Catalysed by tryptophanyl-tRNA synthetase: Shewmr7_0255.
  L-Valine => L-Valyl-tRNA(Val). ATP + L-Valine + tRNA(Val) <=> AMP + Diphosphate + L-Valyl-tRNA(Val) (R03665, EC 6.1.1.9). Catalysed by valyl-tRNA synthetase: Shewmr7_1201.
  L-Aspartate => L-Aspartyl-tRNA(Asp). tRNA(Asp) + L-Aspartate + ATP <=> L-Aspartyl-tRNA(Asp) + Diphosphate + AMP (R05577, EC 6.1.1.12). Catalysed by aspartyl-tRNA synthetase: Shewmr7_2080.
  L-Glutamate => L-Glutamyl-tRNA(Glu). tRNA(Glu) + L-Glutamate + ATP <=> L-Glutamyl-tRNA(Glu) + Diphosphate + AMP (R05578, EC 6.1.1.17). Catalysed by glutamyl-tRNA synthetase: Shewmr7_1430.
  L-Serine => L-Seryl-tRNA(Sec). ATP + L-Serine + tRNA(Sec) <=> AMP + Diphosphate + L-Seryl-tRNA(Sec) (R08218, EC 6.1.1.11). Catalysed by seryl-tRNA synthetase: Shewmr7_2009.
  L-Seryl-tRNA(Sec) => L-Selenocysteinyl-tRNA(Sec). L-Seryl-tRNA(Sec) + Selenophosphoric acid <=> L-Selenocysteinyl-tRNA(Sec) + Orthophosphate (R08219, EC 2.9.1.1). Catalysed by L-seryl-tRNA(Ser) seleniumtransferase: Shewmr7_0101.

Other genes on the map
  Shewmr7_R0009: tRNA-Ala [K14218]
  Shewmr7_R0088: tRNA-Asn [K14220]
  Shewmr7_R0089: tRNA-Asn [K14220]
  Shewmr7_R0004: tRNA-Asp [K14221]
  Shewmr7_R0104: tRNA-Asp [K14221]
  Shewmr7_R0138: tRNA-Asp [K14221]
  Shewmr7_R0093: tRNA-Tyr [K14236]
